docosahexaenoate biosynthesis III (6-desaturase, mammals) in [Clostridium] innocuum
Subsystem of Clostridium_innocuum_HFG2 (aitorres2/Analysis-of-Metabolic-Interactions-in-a-Synthetic-Consortium-Including-Butyrogenic-Gut-Microbes), a genome-scale metabolic model of [Clostridium] innocuum. It holds 46 reactions and 4 genes.

- CoA + 3-Oxoadipyl-CoA -> Acetyl-CoA + Succinyl-CoA in the cytosol. Succinyl-CoA:acetyl-CoA C-acyltransferase (EC 2.3.1.9, 2.3.1.16), encoded by contig_5_40512_41693 or contig_5_39095_40291. KEGG R00829; MetaNetX MNXR94967.
- Acetyl-CoA + Propionyl-CoA <-> CoA + 2-Methylacetoacetyl-CoA in the cytosol. acetyl-CoA:propanoyl-CoA 2-C-acetyltransferase (EC 2.3.1.9, 2.3.1.16), encoded by contig_5_40512_41693 or contig_5_39095_40291. KEGG R00927; MetaNetX MNXR95195.
- Acetyl-CoA + Butyryl-CoA <-> CoA + 3-Oxohexanoyl-CoA in the cytosol. butanoyl-CoA:acetyl-CoA C-butanoyltransferase (EC 2.3.1.9, 2.3.1.16), encoded by contig_5_40512_41693 or contig_5_39095_40291. KEGG R01177; MetaNetX MNXR95196.
- Acetyl-CoA + Octanoyl-CoA <-> CoA + 3-Oxodecanoyl-CoA in the cytosol. Octanoyl-CoA:acetyl-CoA C-acyltransferase (EC 2.3.1.9, 2.3.1.16), encoded by contig_5_40512_41693 or contig_5_39095_40291. KEGG R03778; MetaNetX MNXR95198.
- Acetyl-CoA + Myristoyl-CoA <-> CoA + 3-Oxopalmitoyl-CoA in the cytosol. myristoyl-CoA:acetylCoA C-myristoyltransferase (EC 2.3.1.9, 2.3.1.16), encoded by contig_5_40512_41693 or contig_5_39095_40291. KEGG R03991; MetaNetX MNXR95203.
- Acetyl-CoA + Decanoyl-CoA <-> CoA + 3-Oxododecanoyl-CoA in the cytosol. Decanoyl-CoA:acetyl-CoA C-acyltransferase (EC 2.3.1.9, 2.3.1.16), encoded by contig_5_40512_41693 or contig_5_39095_40291. KEGG R04742; MetaNetX MNXR95200.
- Acetyl-CoA + Hexanoyl-CoA <-> CoA + 3-Oxooctanoyl-CoA in the cytosol. Hexanoyl-CoA:acetyl-CoA C-acyltransferase (EC 2.3.1.9, 2.3.1.16), encoded by contig_5_40512_41693 or contig_5_39095_40291. KEGG R04747; MetaNetX MNXR109092.
- CoA + Benzoyl acetyl-CoA <-> H+ + Acetyl-CoA + Benzoyl-CoA in the cytosol. rxn03796 (EC 2.3.1.9, 2.3.1.16), encoded by contig_5_40512_41693 or contig_5_39095_40291. KEGG R05506; MetaNetX MNXR109642.
- Acetyl-CoA + Acyl-CoA <-> CoA + 3-Oxoacyl-CoA in the cytosol. Acyl-CoA:acetyl-CoA C-acyltransferase (EC 2.3.1.9, 2.3.1.16), encoded by contig_5_40512_41693 or contig_5_39095_40291. KEGG R00391; MetaNetX MNXR100928.
- Acetyl-CoA + Lauroyl-CoA <-> CoA + 3-Oxotetradecanoyl-CoA in the cytosol. Lauroyl-CoA:acetyl-CoA C-acyltransferase (EC 2.3.1.9, 2.3.1.16), encoded by contig_5_40512_41693 or contig_5_39095_40291. KEGG R03858; MetaNetX MNXR95201.
- Acetyl-CoA + OPC6-CoA <-> CoA + 3-Oxo-OPC8-CoA in the cytosol. rxn07681 (EC 2.3.1.9, 2.3.1.16), encoded by contig_5_40512_41693 or contig_5_39095_40291. KEGG R07891; MetaNetX MNXR111474.
- Acetyl-CoA + OPC4-CoA <-> CoA + 3-Oxo-OPC6-CoA in the cytosol. rxn07685 (EC 2.3.1.9, 2.3.1.16), encoded by contig_5_40512_41693 or contig_5_39095_40291. KEGG R07895; MetaNetX MNXR111478.
- Acetyl-CoA + (+)-7-Isojasmonic acid CoA <-> CoA + 3-Oxo-OPC4-CoA in the cytosol. rxn07689 (EC 2.3.1.9, 2.3.1.16), encoded by contig_5_40512_41693 or contig_5_39095_40291. KEGG R07899; MetaNetX MNXR111482.
- Acetyl-CoA + (4Z,7Z,10Z,13Z,16Z,19Z)-Docosahexaenoyl-CoA <-> CoA + (6Z,9Z,12Z,15Z,18Z,21Z)-3-Oxotetracosahexa-6,9,12,15,18,21-enoyl-CoA in the cytosol. rxn07727 (EC 2.3.1.9, 2.3.1.16), encoded by contig_5_40512_41693 or contig_5_39095_40291. KEGG R07937; MetaNetX MNXR111520.
- Acetyl-CoA + (4Z,7Z,10Z,13Z,16Z)-Docosapentaenoyl-CoA <-> CoA + (6Z,9Z,12Z,15Z,18Z)-3-Oxotetracosapenta-6,9,12,15,18-enoyl-CoA in the cytosol. rxn07743 (EC 2.3.1.9, 2.3.1.16), encoded by contig_5_40512_41693 or contig_5_39095_40291. KEGG R07953; MetaNetX MNXR111536.
- CoA + 7-Methyl-3-oxo-6-octenoyl-CoA <-> Acetyl-CoA + 5-Methylhex-4-enoyl-CoA in the cytosol. 7-methyl-3-oxo-6-octenoyl-CoA:acetyl-CoA C-acyltransferase (EC 2.3.1.9, 2.3.1.16), encoded by contig_5_40512_41693 or contig_5_39095_40291. KEGG R08091; MetaNetX MNXR111670.
- CoA + 5-Methyl-3-oxo-4-hexenoyl-CoA <-> H+ + Acetyl-CoA + Dimethylacryloyl-CoA in the cytosol. 3-methylcrotonyl-CoA:acetyl-CoA C-acyltransferase (EC 2.3.1.9, 2.3.1.16), encoded by contig_5_40512_41693 or contig_5_39095_40291. KEGG R08095; MetaNetX MNXR111674.
- 3-Hydroxyisovaleryl-CoA <-> H2O + H+ + Dimethylacryloyl-CoA in the cytosol. 3-Hydroxyisopentyl-CoA hydro-lyase (EC 4.2.1.17), encoded by contig_5_34738_33959. KEGG R04137; MetaNetX MNXR97882.
- 3-Hydroxypropanoyl-CoA <-> H2O + Acrylyl-CoA in the cytosol. 3-Hydroxypropionyl-CoA hydro-lyase (EC 4.2.1.116), encoded by contig_5_34738_33959. KEGG R03045; MetaNetX MNXR100691.
- (S)-3-Hydroxydodecanoyl-CoA <-> H2O + (2E)-Dodecenoyl-CoA in the cytosol. (S)-3-Hydroxydodecanoyl-CoA hydro-lyase (EC 4.2.1.17), encoded by contig_5_34738_33959. KEGG R04170; MetaNetX MNXR97890.
- 2-methyl-3-hydroxy-butyryl-CoA <-> H2O + Tiglyl-CoA in the cytosol. (2S,3S)-3-Hydroxy-2-methylbutanoyl-CoA hydro-liase (EC 4.2.1.17), encoded by contig_5_34738_33959. KEGG R04204; MetaNetX MNXR97894.
- H2O + H+ + Tiglyl-CoA <-> 3-Hydroxy-2-methyl-butyryl-CoA in the cytosol. Enoyl-CoA-hydratase-1 (EC 4.2.1.17), encoded by contig_5_34738_33959.
- H2O + Methacrylyl-CoA <-> (S)-3-Hydroxyisobutyryl-CoA in the cytosol. (S)-3-Hydroxyisobutyryl-CoA hydro-lyase (EC 4.2.1.17), encoded by contig_5_34738_33959. MetaNetX MNXR97885.
- (S)-3-Hydroxyhexadecanoyl-CoA <-> H2O + (2E)-Hexadecenoyl-CoA in the cytosol. (S)-3-Hydroxyhexadecanoyl-CoA hydro-lyase (EC 4.2.1.17), encoded by contig_5_34738_33959. KEGG R04738; MetaNetX MNXR97892.
- (S)-3-Hydroxytetradecanoyl-CoA <-> H2O + (2E)-Tetradecenoyl-CoA in the cytosol. (S)-3-Hydroxytetradecanoyl-CoA hydro-lyase (EC 4.2.1.17), encoded by contig_5_34738_33959. KEGG R04740; MetaNetX MNXR97891.
- (S)-Hydroxydecanoyl-CoA <-> H2O + (2E)-Decenoyl-CoA in the cytosol. (S)-Hydroxydecanoyl-CoA hydro-lyase (EC 4.2.1.17), encoded by contig_5_34738_33959. KEGG R04744; MetaNetX MNXR97889.
- (S)-Hydroxyoctanoyl-CoA <-> H2O + (2E)-Octenoyl-CoA in the cytosol. (S)-Hydroxyoctanoyl-CoA hydro-lyase (EC 4.2.1.17), encoded by contig_5_34738_33959. KEGG R04746; MetaNetX MNXR97888.
- (S)-Hydroxyhexanoyl-CoA <-> H2O + (2E)-Hexenoyl-CoA in the cytosol. (S)-Hydroxyhexanoyl-CoA hydro-lyase (EC 4.2.1.17), encoded by contig_5_34738_33959. KEGG R04749; MetaNetX MNXR97886.
- CoA + 3alpha,7alpha-Dihydroxy-5beta-24-oxocholestanoyl-CoA -> Propionyl-CoA + Chenodeoxyglycocholoyl-CoA in the cytosol. acetyl-CoA C-acyltransferase, putative / 3-ketoacyl-CoA thiolase, putative (EC 2.3.1.9, 2.3.1.16), encoded by contig_5_40512_41693 or contig_5_39095_40291.
- H2O + cis-2-Methyl-5-isopropylhexa-2,5-dienoyl-CoA <-> 3-Hydroxy-2,6-dimethyl-5-methylene-heptanoyl-CoA in the cytosol. cis-2-Methyl-5-isopropylhexa-2,5-dienoyl-CoA hydro-lyase (EC 4.2.1.17), encoded by contig_5_34738_33959. KEGG R06411; MetaNetX MNXR110228.
- H2O + trans-2-Methyl-5-isopropylhexa-2,5-dienoyl-CoA <-> 3-Hydroxy-2,6-dimethyl-5-methylene-heptanoyl-CoA in the cytosol. trans-2-Methyl-5-isopropylhexa-2,5-dienoyl-CoA hydro-lyase (EC 4.2.1.17), encoded by contig_5_34738_33959. KEGG R06412; MetaNetX MNXR110229.
- H2O + 5-Carboxy-2-pentenoyl-CoA <-> H+ + (3S)-3-Hydroxyadipyl-CoA in the cytosol. (3S)-3-hydroxyacyl-CoA hydro-lyase (EC 4.2.1.17), encoded by contig_5_34738_33959. MetaNetX MNXR110666.
- (S)-3-Hydroxyacyl-CoA <-> H2O + trans-2-Enoyl-CoA in the cytosol. (3S)-3-Hydroxyacyl-CoA hydro-lyase (EC 4.2.1.17), encoded by contig_5_34738_33959. KEGG R02685; MetaNetX MNXR107667.
- (R)-3-Hydroxyacyl-CoA <-> H2O + cis-2,3-Dehydroacyl-CoA in the cytosol. (3R)-3-Hydroxyacyl-CoA hydro-lyase (EC 4.2.1.17), encoded by contig_5_34738_33959. KEGG R03224; MetaNetX MNXR108030.
- 3-Hydroxy-OPC8-CoA <-> H2O + trans-2-Enoyl-OPC8-CoA in the cytosol. rxn07679 (EC 4.2.1.17), encoded by contig_5_34738_33959. KEGG R07889; MetaNetX MNXR111472.
- 3-Hydroxy-OPC6-CoA <-> H2O + trans-2-Enoyl-OPC6-CoA in the cytosol. rxn07683 (EC 4.2.1.17), encoded by contig_5_34738_33959. KEGG R07893; MetaNetX MNXR111476.
- 3-Hydroxy-OPC4-CoA <-> H2O + trans-2-Enoyl-OPC4-CoA in the cytosol. rxn07687 (EC 4.2.1.17), encoded by contig_5_34738_33959. KEGG R07897; MetaNetX MNXR111480.
- H2O + (2E)-5-Methylhexa-2,4-dienoyl-CoA <-> 3-Hydroxy-5-methylhex-4-enoyl-CoA in the cytosol. 3-hydroxy-5-methylhex-4-enoyl-CoA hydro-lyase (EC 4.2.1.17), encoded by contig_5_34738_33959. KEGG R08093; MetaNetX MNXR111672.
- (S)-3-Hydroxyoctadecanoyl-CoA <-> H2O + (2E)-Octadecenoyl-CoA in the cytosol. 3-hydroxyacyl-CoA dehydratase (3-hydroxyoctadecanoyl-CoA) (EC 4.2.1.17), encoded by contig_5_34738_33959.
- CoA + 3-Oxostearoyl-CoA -> H+ + Acetyl-CoA + Palmitoyl-CoA in the cytosol. 3-ketoacyl-CoA thiolase (EC 2.3.1.9, 2.3.1.16), encoded by contig_5_40512_41693 or contig_5_39095_40291.
- O2 + Palmitoyl-CoA -> H2O2 + (2E)-Hexadecenoyl-CoA in the cytosol. acyl-CoA oxidase (hexadecanoyl-CoA), peroxisomal (EC 1.3.3.6), encoded by contig_46_41346_40306.
- H+ + O2 + strcoa -> H2O2 + (2E)-Octadecenoyl-CoA in the cytosol. acyl-CoA oxidase (octadecanoyl-CoA), peroxisomal (EC 1.3.3.6), encoded by contig_46_41346_40306.
- O2 + Myristoyl-CoA -> H2O2 + (2E)-Tetradecenoyl-CoA in the cytosol. acyl-CoA oxidase (EC 1.3.3.6), encoded by contig_46_41346_40306.
- O2 + Lauroyl-CoA -> H2O2 + (2E)-Dodecenoyl-CoA in the cytosol. acyl-CoA oxidase (dodecanoyl-CoA), peroxisomal (EC 1.3.3.6), encoded by contig_46_41346_40306.
- O2 + Decanoyl-CoA -> H2O2 + (2E)-Decenoyl-CoA in the cytosol. acyl-CoA oxidase (decanoyl-CoA), peroxisomal (EC 1.3.3.6), encoded by contig_46_41346_40306.
- H2O + H+ + Methacrylyl-CoA <-> 3-Hydroxyisobutyryl-CoA in the cytosol. Enoyl-CoA hydratase (EC 4.2.1.17), encoded by contig_5_34738_33959.

Genes: contig_5_40512_41693, contig_5_39095_40291, contig_5_34738_33959, contig_46_41346_40306